AGORA2 Clostridium clostridioforme YL32: Tryptophan metabolism
Organism: Clostridium clostridioforme YL32
9 reactions and 12 genes.

1. Acetyl Coenzyme A C-Acetyltransferase, EC 2.3.1.9
   2 Acetyl-CoA ⇌ Acetoacetyl-CoA + CoA  (cytosol)
   Genes: (Clostridium_clostridioforme_YL32__.RAST.CDS.7657 or Clostridium_clostridioforme_YL32__.RAST.CDS.7896 or Clostridium_clostridioforme_YL32__.RAST.CDS.4931 or Clostridium_clostridioforme_YL32__.RAST.CDS.4930 or Clostridium_clostridioforme_YL32__.RAST.CDS.2797) or (Clostridium_clostridioforme_YL32__.RAST.CDS.2797 or Clostridium_clostridioforme_YL32__.RAST.CDS.4930 or Clostridium_clostridioforme_YL32__.RAST.CDS.4931 or Clostridium_clostridioforme_YL32__.RAST.CDS.7896 or Clostridium_clostridioforme_YL32__.RAST.CDS.7657)
   Rhea 21039; KEGG R00238; MetaNetX MNXR95194

2. anthranilate synthase, EC 4.1.3.27
   chorismate + L-glutamine → anthranilate + L-glutamate + H+ + Pyruvate  (cytosol)
   Genes: Clostridium_clostridioforme_YL32__.RAST.CDS.177 and Clostridium_clostridioforme_YL32__.RAST.CDS.178
   MetaNetX MNXR32743

3. anthranilate phosphoribosyltransferase, EC 2.4.2.18
   anthranilate + 5-Phospho-alpha-D-ribose 1-diphosphate → Diphosphate + N-(5-Phospho-D-ribosyl)anthranilate  (cytosol)
   Genes: Clostridium_clostridioforme_YL32__.RAST.CDS.176
   MetaNetX MNXR68365

4. phosphoribosylanthranilate isomerase, EC 5.3.1.24
   N-(5-Phospho-D-ribosyl)anthranilate ⇌ 1-(2-Carboxyphenylamino)-1-deoxy-D-ribulose 5-phosphate  (cytosol)
   Genes: Clostridium_clostridioforme_YL32__.RAST.CDS.174
   MetaNetX MNXR4422

5. indole-3-glycerol-phosphate synthase, EC 4.1.1.48
   1-(2-Carboxyphenylamino)-1-deoxy-D-ribulose 5-phosphate + H+ → C-(3-Indolyl)-glycerol 3-phosphate + CO2 + H2O  (cytosol)
   Genes: Clostridium_clostridioforme_YL32__.RAST.CDS.175
   MetaNetX MNXR3091

6. tryptophan synthase (indoleglycerol phosphate), EC 4.2.1.20
   C-(3-Indolyl)-glycerol 3-phosphate + L-serine → Glyceraldehyde 3-phosphate + H2O + L-tryptophan  (cytosol)
   Genes: Clostridium_clostridioforme_YL32__.RAST.CDS.172 and Clostridium_clostridioforme_YL32__.RAST.CDS.173
   MetaNetX MNXR7565

7. (1S,2R)-1-C-(indol-3-yl)glycerol 3-phosphate, EC 4.2.1.20
   C-(3-Indolyl)-glycerol 3-phosphate ⇌ Glyceraldehyde 3-phosphate + Indole  (cytosol)
   Genes: Clostridium_clostridioforme_YL32__.RAST.CDS.173 and Clostridium_clostridioforme_YL32__.RAST.CDS.172
   MetaNetX MNXR9546

8. tryptophan synthase (indole), EC 4.2.1.122, 4.2.1.20
   Indole + L-serine → H2O + L-tryptophan  (cytosol)
   Genes: Clostridium_clostridioforme_YL32__.RAST.CDS.172 and Clostridium_clostridioforme_YL32__.RAST.CDS.173

9. anthranilate synthase 2, EC 4.1.3.27
   chorismate + Ammonium → anthranilate + H2O + H+ + Pyruvate  (cytosol)
   Genes: Clostridium_clostridioforme_YL32__.RAST.CDS.177 and Clostridium_clostridioforme_YL32__.RAST.CDS.178
   MetaNetX MNXR81688